2014_12_1_keggIDs_in_common (marichards/methanococcus): genome-scale metabolic model of an organism or community that the file does not name
File 2014_12_1_keggIDs_in_common.mat in the GitHub repository marichards/methanococcus.
M_maripaludis_probanno.xml

The model has 739 reactions, 736 metabolites and 468 genes. Metabolites by compartment: cytosol 693, extracellular space 43.
The model file names no subsystems; reactions are grouped by the subsystem or pathway that their identifiers have in BiGG, VMH, KEGG or MetaCyc, so a group may be only a fragment of its pathway.

Subsystems (reactions, genes):
- Reactions with no subsystem: 206, 118
- Exchange and demand reactions: 48, 0
- Transport: 46, 67
- Porphyrin and chlorophyll metabolism: 41, 30
- Purine metabolism: 31, 24
- Pyrimidine metabolism: 28, 24
- Phenylalanine, tyrosine and tryptophan biosynthesis: 19, 17
- Glycine, serine and threonine metabolism: 18, 14
- Lipopolysaccharide biosynthesis: 18, 4
- Cysteine and methionine metabolism: 17, 14
- Glycolysis / Gluconeogenesis: 16, 16
- Valine, leucine and isoleucine biosynthesis: 15, 10
- Ubiquinone and other terpenoid-quinone biosynthesis: 15, 8
- Methane metabolism: 14, 30
- Arginine and proline metabolism: 12, 8
- Pantothenate and CoA biosynthesis: 11, 9
- Histidine metabolism: 10, 12
- Terpenoid backbone biosynthesis: 10, 5
- Alanine, aspartate and glutamate metabolism: 9, 14
- Riboflavin metabolism: 9, 4
- Lysine biosynthesis: 9, 5
- Amino sugar and nucleotide sugar metabolism: 8, 5
- Citrate cycle (TCA cycle): 7, 8
- Nicotinate and nicotinamide metabolism: 7, 5
- Thiamine metabolism: 6, 4
- Glutathione metabolism: 6, 6
- Folate biosynthesis: 5, 2
- Pentose phosphate pathway: 5, 6
- Peptidoglycan biosynthesis: 4, 4
- Propanoate metabolism: 4, 1
- Biotin metabolism: 4, 4
- Streptomycin biosynthesis: 4, 2
- Valine, leucine and isoleucine degradation: 3, 1
- Vitamin B6 metabolism: 3, 3
- Pyruvate metabolism: 3, 3
- Nitrogen metabolism: 3, 8
- One carbon pool by folate: 3, 1
- D-Glutamine and D-glutamate metabolism: 3, 0
- Lysine degradation: 2, 1
- superpathway of chorismate metabolism: 2, 1
- D-Alanine metabolism: 2, 1
- Glycerolipid metabolism: 2, 1
- Glyoxylate and dicarboxylate metabolism: 2, 6
- long-chain fatty acid activation: 2, 1
- Pentose and glucuronate interconversions: 2, 2
- Fructose and mannose metabolism: 2, 3
- Fatty acid biosynthesis: 2, 2
- Phenylalanine metabolism: 2, 4
- Lipid A-core biosynthesis (E. coli K-12): 2, 0
- Taurine and hypotaurine metabolism: 2, 0
- beta-Alanine metabolism: 2, 1
- coenzyme M biosynthesis I: 2, 0
- Benzoate degradation: 1, 2
- Selenocompound metabolism: 1, 1
- Butanoate metabolism: 1, 1
- Carbon fixation in photosynthetic organisms: 1, 2
- superpathway of purine nucleotides de novo biosynthesis II: 1, 1
- superpathway of histidine, purine, and pyrimidine biosynthesis: 1, 2
- Synthesis and degradation of ketone bodies: 1, 1
- Galactose metabolism: 1, 1
- Polyketide sugar unit biosynthesis: 1, 1
- aerobic respiration I (cytochrome c): 1, 2
- enterobacterial common antigen biosynthesis: 1, 1
- rubber biosynthesis: 1, 1
- Carbon fixation pathways in prokaryotes: 1, 2
- (aminomethyl)phosphonate degradation: 1, 1
- aminopropanol phosphate biosynthesis II: 1, 0
- Tropane, piperidine and pyridine alkaloid biosynthesis: 1, 0
- Sulfur metabolism: 1, 1
- heptadecane biosynthesis: 1, 0
- L-lysine biosynthesis I: 1, 1
- L-isoleucine degradation I: 1, 1
- L-leucine degradation I: 1, 0
- Glycerophospholipid metabolism: 1, 0
- superpathway of (Kdo)2-lipid A biosynthesis: 1, 1
- ophiobolin F biosynthesis: 1, 1
- Fatty Acid Degradation: 1, 1
- Exchange: 1, 0
- glycolysis V (Pyrococcus): 1, 1
- mixed acid fermentation: 1, 1
- Biosynthesis of unsaturated fatty acids: 1, 1
- superpathway of branched chain amino acid biosynthesis: 1, 1
- Transport, extracellular: 1, 9

Biomass reaction GramNegativeBiomass auto biomass: 0.246697 L-Arginine + 0.00309647 CoA + 0.127801 L-Methionine + 35.5403 H2O + 0.427934 L-Alanine + 0.211073 L-Threonine + 0.00309647 NADP + 0.00309647 Mg + 0.00309647 Menaquinone_8 + 0.00309647 NAD + 0.00309647 Riboflavin + 40.1102 ATP + 0.200831 L-Aspartate + 0.50987 Glycine + 0.285438 L-Lysine + 0.179456 L-Serine + 0.00309647 Siroheme + 0.00309647 Fe2 + 0.0841036 CTP + 0.135407 GTP + 0.00309647 Putrescine + 0.00309647 Spermidine + 0.219088 L-Glutamate + 0.219088 L-Glutamine + 0.0214393 dATP + 0.0761465 L-Cysteine + 0.0214393 TTP + 0.375389 L-Leucine + 0.00309647 K + 0.00309647 S-Adenosyl-L-methionine + Protein_biosynthesis + 0.0908319 UTP + 0.120677 L-Tyrosine + DNA_replication + 0.00309647 Co2 + 0.200831 L-Asparagine + 0.0030965 CoM + 0.00309647 FAD + 0.00309647 Ubiquinone-8 + 0.0250106 Bactoprenyl_diphosphate + 0.0472019 L-Tryptophan + 0.0106076 dCTP + 0.00309647 Pyridoxal_phosphate + 0.184355 L-Proline + 0.00309647 TPP + RNA_transcription + 0.241799 L-Isoleucine + 0.154519 L-Phenylalanine + 0.0106076 dGTP + 0.0792636 L-Histidine + 0.00309647 Cl- + 0.352233 L-Valine + 0.00309647 Sulfate + 0.00309647 2-Demethylmenaquinone_8 + 0.00309647 fe3 + 0.0250106 Peptidoglycan_polymer_n_subunits + 0.010648 Isoheptadecanoylcardiolipin_B._subtilis + 0.010648 Stearoylcardiolipin_B._subtilis + 0.010648 Diisoheptadecanoylphosphatidylethanolamine + 0.010648 Diisoheptadecanoylphosphatidylglycerol + 0.00309647 GSH + 0.010648 Dianteisoheptadecanoylphosphatidylethanolamine + 0.00309647 Ca2 + 0.010648 Dianteisoheptadecanoylphosphatidylglycerol + 0.00309647 5-Methyltetrahydrofolate + 0.00309647 Tetrahydrofolate + 0.0250106 core_oligosaccharide_lipid_A + 0.010648 Phosphatidylglycerol_dioctadecanoyl + 0.00309647 Calomide + 0.010648 Anteisoheptadecanoylcardiolipin_B._subtilis + 0.00309647 ACP + 0.010648 phosphatidylethanolamine_dioctadecanoyl + 0.00309647 10-Formyltetrahydrofolate + 0.00309647 Heme => 40 H + 39.9969 Phosphate + 40 ADP + 0.484612 PPi + 0.00309647 Dimethylbenzimidazole + 0.00309647 apo-ACP + Biomass + 0.0250106 Peptidoglycan_polymer_n-1_subunits + 0.00309647 Cobinamide